Pathway: Metabolic pathways - Chroicocephalus ridibundus (black-headed gull) (part 4 of 12)
KEGG pathway crid01100
Organism: Chroicocephalus ridibundus (black-headed gull) (Eukaryotes > Animals > Birds > other Neoaves)
Derived from the reference map by orthology, which does not show that the pathway is active here.
Only part of this genome's gene assignments is listed here.

Guanine ribonucleotide degradation, GMP => Urate (module M00959, complete in this genome)
2. Guanosine <=> Guanine. Guanosine + Orthophosphate <=> Guanine + alpha-D-Ribose 1-phosphate (R02147, EC 2.4.2.1). Catalysed by purine-nucleoside phosphorylase: PNP; purine-nucleoside/S-methyl-5'-thioadenosine phosphorylase / adenosine deaminase: LACC1.
3. Guanine <=> Xanthine. Guanine + H2O <=> Xanthine + Ammonia (R01676, EC 3.5.4.3). Catalysed by guanine deaminase: GDA (134508417).
4. Xanthine <=> Urate. Reaction R02103 (XDH), as in step 7 of module M00958. Alternatively: Reaction R02107 (XDH), as in step 7 of module M00958.

CMP-Neu5Ac/Neu5Gc biosynthesis, animals, UDP-GlcNAc => CMP-Neu5Ac => CMP-Neu5Gc (module M00955, complete in this genome)
1. UDP-N-acetyl-alpha-D-glucosamine <=> N-Acetyl-D-mannosamine. UDP-N-acetyl-alpha-D-glucosamine + H2O <=> N-Acetyl-D-mannosamine + UDP (R00414, EC 3.2.1.183). Catalysed by bifunctional UDP-N-acetylglucosamine 2-epimerase / N-acetylmannosamine kinase: GNE (134509001).
2. N-Acetyl-D-mannosamine <=> N-Acetyl-D-mannosamine 6-phosphate. ATP + N-Acetyl-D-mannosamine <=> ADP + N-Acetyl-D-mannosamine 6-phosphate (R02705, EC 2.7.1.60). Catalysed by bifunctional UDP-N-acetylglucosamine 2-epimerase / N-acetylmannosamine kinase: GNE.
3. N-Acetyl-D-mannosamine 6-phosphate <=> N-Acetylneuraminate 9-phosphate. N-Acetylneuraminate 9-phosphate + Orthophosphate <=> N-Acetyl-D-mannosamine 6-phosphate + Phosphoenolpyruvate + H2O (R04435, EC 2.5.1.56, 2.5.1.57). Catalysed by sialic acid synthase: NANS (134508272).
4. N-Acetylneuraminate 9-phosphate <=> N-Acetylneuraminate. N-Acetylneuraminate 9-phosphate + H2O <=> N-Acetylneuraminate + Orthophosphate (R01805, EC 3.1.3.29). Catalysed by N-acylneuraminate-9-phosphatase: NANP (134512925).
5. N-Acetylneuraminate <=> CMP-N-acetylneuraminate. CTP + N-Acetylneuraminate <=> Diphosphate + CMP-N-acetylneuraminate (R01117, EC 2.7.7.43). Catalysed by N-acylneuraminate/3-deoxy-D-glycero-D-galacto-nononate cytidylyltransferase: CMAS (134526169).
6. CMP-N-acetylneuraminate <=> CMP-N-glycoloylneuraminate. Reaction R01115.

Thyroid hormone biosynthesis, tyrosine => triiodothyronine/thyroxine (module M00043, complete in this genome)
1. L-Tyrosine <=> 3-Iodo-L-tyrosine. Hydroiodic acid + 3-Iodo-L-tyrosine <=> Iodine + L-Tyrosine (R03539, EC 1.11.1.8). Catalysed by thyroid peroxidase: TPO (134513937).
2. 3-Iodo-L-tyrosine <=> 3,5-Diiodo-L-tyrosine. Hydroiodic acid + 3,5-Diiodo-L-tyrosine <=> 3-Iodo-L-tyrosine + Iodine (R03973, EC 1.11.1.8). Catalysed by thyroid peroxidase: TPO.
3. 3,5-Diiodo-L-tyrosine <=> Triiodothyronine. 3-Iodo-L-tyrosine + 3,5-Diiodo-L-tyrosine + Hydrogen peroxide <=> Triiodothyronine + Dehydroalanine + 2 H2O (R03953, EC 1.11.1.8). Catalysed by thyroid peroxidase: TPO.
4. From the product of step 2: 3,5-Diiodo-L-tyrosine <=> Thyroxine. 2 3,5-Diiodo-L-tyrosine + Hydrogen peroxide <=> Thyroxine + Dehydroalanine + 2 H2O (R03208, EC 1.11.1.8). Catalysed by thyroid peroxidase: TPO.

Adenine ribonucleotide biosynthesis, IMP => ADP,ATP (module M00049, complete in this genome)
1. IMP <=> N6-(1,2-Dicarboxyethyl)-AMP. GTP + IMP + L-Aspartate <=> GDP + Orthophosphate + N6-(1,2-Dicarboxyethyl)-AMP (R01135, EC 6.3.4.4). Catalysed by adenylosuccinate synthase: ADSS2 (134512978), ADSS1 (134514925).
2. N6-(1,2-Dicarboxyethyl)-AMP <=> AMP. N6-(1,2-Dicarboxyethyl)-AMP <=> Fumarate + AMP (R01083, EC 4.3.2.2). Catalysed by adenylosuccinate lyase: ADSL (134509863).
3. AMP => ADP. ATP + AMP <=> 2 ADP (R00127, EC 2.7.4.3). Catalysed by adenylate kinase: AK7 (134514687), AK5 (134519171), AK4 (134519806), AK8 (134523864), AK1 (134523891), AK2 (134525297); adenylate kinase: AK6 (134508890). Alternatively: Nucleoside triphosphate + AMP <=> NDP + ADP (R00333, EC 2.7.4.10). Catalysed by nucleoside-triphosphate--adenylate kinase: AK3 (134508224).
4. ADP <=> ATP. ATP + NDP <=> ADP + Nucleoside triphosphate (R00331, EC 2.7.4.6). Catalysed by nucleoside-diphosphate kinase: NME6.

Inositol phosphate metabolism, PI=> PIP2 => Ins(1,4,5)P3 => Ins(1,3,4,5)P4 (module M00130, complete in this genome)
1. 1-Phosphatidyl-D-myo-inositol <=> 1-Phosphatidyl-1D-myo-inositol 4-phosphate. ATP + 1-Phosphatidyl-D-myo-inositol <=> ADP + 1-Phosphatidyl-1D-myo-inositol 4-phosphate (R03361, EC 2.7.1.67). Catalysed by phosphatidylinositol 4-kinase A: PI4KA (134522810); phosphatidylinositol 4-kinase type 2: PI4K2B (134516207), PI4K2A (134516917); phosphatidylinositol 4-kinase B: PI4KB (134525774).
2. 1-Phosphatidyl-1D-myo-inositol 4-phosphate <=> 1-Phosphatidyl-D-myo-inositol 4,5-bisphosphate. ATP + 1-Phosphatidyl-1D-myo-inositol 4-phosphate <=> ADP + 1-Phosphatidyl-D-myo-inositol 4,5-bisphosphate (R03469, EC 2.7.1.68). Catalysed by 1-phosphatidylinositol-4-phosphate 5-kinase: PIP5K1B (134508660), PIP5K1A (134525987), PIP5K1C (134526159).
3. 1-Phosphatidyl-D-myo-inositol 4,5-bisphosphate <=> D-myo-Inositol 1,4,5-trisphosphate. 1-Phosphatidyl-D-myo-inositol 4,5-bisphosphate + H2O <=> D-myo-Inositol 1,4,5-trisphosphate + 1,2-Diacyl-sn-glycerol (R03435, EC 3.1.4.11). Catalysed by phosphatidylinositol phospholipase C, gamma-1: 134512293, PLCG1 (134522622); phosphatidylinositol phospholipase C, delta: PLCD1 (134511014), PLCD4 (134518211), PLCD3 (134524310); phosphatidylinositol phospholipase C, beta: PLCB1 (134513993), PLCB4 (134513994), PLCB2 (134514681); phosphatidylinositol phospholipase C, gamma-2: PLCG2 (134515581); phosphatidylinositol phospholipase C, epsilon: PLCE1 (134516927); phosphatidylinositol phospholipase C, zeta: PLCZ1 (134510192); phosphatidylinositol phospholipase C, eta: PLCH1 (134517645), PLCH2 (134524068).
4. D-myo-Inositol 1,4,5-trisphosphate <=> 1D-myo-Inositol 1,3,4,5-tetrakisphosphate. ATP + D-myo-Inositol 1,4,5-trisphosphate <=> ADP + 1D-myo-Inositol 1,3,4,5-tetrakisphosphate (R03433, EC 2.7.1.127). Catalysed by 1D-myo-inositol-triphosphate 3-kinase: ITPKA (134509150), ITPKB (134512640).

Inositol phosphate metabolism, Ins(1,3,4,5)P4 => Ins(1,3,4)P3 => myo-inositol (module M00131, complete in this genome)
1. 1D-myo-Inositol 1,3,4,5-tetrakisphosphate <=> 1D-myo-Inositol 1,3,4-trisphosphate. 1D-myo-Inositol 1,3,4,5-tetrakisphosphate + H2O <=> 1D-myo-Inositol 1,3,4-trisphosphate + Orthophosphate (R03430, EC 3.1.3.56). Catalysed by inositol polyphosphate 5-phosphatase INPP5A: INPP5A (134517452); inositol polyphosphate 5-phosphatase INPP5J/K: INPP5K (134518276), INPP5J (134522920).
2. 1D-myo-Inositol 1,3,4-trisphosphate <=> D-myo-Inositol 3,4-bisphosphate. 1D-myo-Inositol 1,3,4-trisphosphate + H2O <=> D-myo-Inositol 3,4-bisphosphate + Orthophosphate (R03427, EC 3.1.3.57). Catalysed by inositol polyphosphate 1-phosphatase: INPP1 (134526867).
3. D-myo-Inositol 3,4-bisphosphate <=> 1D-myo-Inositol 3-phosphate. D-myo-Inositol 3,4-bisphosphate + H2O <=> 1D-myo-Inositol 3-phosphate + Orthophosphate (R04372, EC 3.1.3.66). Catalysed by inositol polyphosphate-4-phosphatase: INPP4B (134515946), INPP4A (134517842).
4. 1D-myo-Inositol 3-phosphate <=> myo-Inositol. 1D-myo-Inositol 3-phosphate + H2O <=> myo-Inositol + Orthophosphate (R01187, EC 3.1.3.25). Catalysed by myo-inositol-1(or 4)-monophosphatase: IMPA2 (134511871), IMPA1 (134512080).

Glycosaminoglycan biosynthesis, linkage tetrasaccharide (module M00057, complete in this genome)
1. [Protein]-L-serine <=> (Xyl)1 (Ser)1. UDP-D-xylose + [Protein]-L-serine <=> UDP + G00154 (R05925, EC 2.4.2.26). Catalysed by protein xylosyltransferase: XYLT1 (134519565), XYLT2 (134523326).
2. (Xyl)1 (Ser)1 <=> (Gal)1 (Xyl)1 (Ser)1. UDP-D-galactose + G00154 <=> UDP + G00155 (R05926, EC 2.4.1.133). Catalysed by xylosylprotein 4-beta-galactosyltransferase: B4GALT7 (134521893).
3. (Gal)1 (Xyl)1 (Ser)1 <=> (Gal)2 (Xyl)1 (Ser)1. UDP-D-galactose + G00155 <=> UDP + G00156 (R05927, EC 2.4.1.134). Catalysed by galactosylxylosylprotein 3-beta-galactosyltransferase: B3GALT6 (134523989).
4. (Gal)2 (Xyl)1 (Ser)1 <=> (Gal)2 (GlcA)1 (Xyl)1 (Ser)1. UDP-D-glucuronate + G00156 <=> UDP + G00157 (R05928, EC 2.4.1.135). Catalysed by galactosylgalactosylxylosylprotein 3-beta-glucuronosyltransferase 3: B3GAT3 (134508097).

Melatonin biosynthesis, animals, tryptophan => serotonin => melatonin (module M00037, complete in this genome)
1. L-Tryptophan <=> 5-Hydroxy-L-tryptophan. Tetrahydrobiopterin + L-Tryptophan + Oxygen <=> 5-Hydroxy-L-tryptophan + Dihydrobiopterin + H2O (R01814, EC 1.14.16.4). Catalysed by tryptophan 5-monooxygenase: TPH2 (134510775), TPH1 (134514391).
2. 5-Hydroxy-L-tryptophan <=> Serotonin. 5-Hydroxy-L-tryptophan <=> Serotonin + CO2 (R02701, EC 4.1.1.28). Catalysed by aromatic-L-amino-acid/L-tryptophan decarboxylase: DDC.
3. Serotonin <=> N-Acetylserotonin. Acetyl-CoA + Serotonin <=> CoA + N-Acetylserotonin (R02911, EC 2.3.1.87). Catalysed by arylalkylamine N-acetyltransferase: AANAT (134523426).
4. N-Acetylserotonin <=> Melatonin. S-Adenosyl-L-methionine + N-Acetylserotonin <=> S-Adenosyl-L-homocysteine + Melatonin (R03130, EC 2.1.1.4). Catalysed by acetylserotonin O-methyltransferase: ASMT (134522572).

Histidine degradation, histidine => N-formiminoglutamate => glutamate (module M00045, complete in this genome)
1. L-Histidine <=> Urocanate. L-Histidine <=> Urocanate + Ammonia (R01168, EC 4.3.1.3). Catalysed by histidine ammonia-lyase: HAL (134510011).
2. Urocanate <=> 4-Imidazolone-5-propanoate. 4-Imidazolone-5-propanoate <=> Urocanate + H2O (R02914, EC 4.2.1.49). Catalysed by urocanate hydratase: UROC1 (134521649).
3. 4-Imidazolone-5-propanoate <=> N-Formimino-L-glutamate. 4-Imidazolone-5-propanoate + H2O <=> N-Formimino-L-glutamate (R02288, EC 3.5.2.7). Catalysed by imidazolonepropionase: AMDHD1 (134510639).
4. N-Formimino-L-glutamate <=> N-Formyl-L-glutamate. Reaction R02286.
5. N-Formyl-L-glutamate <=> L-Glutamate. Reaction R00525.
- Alternative to steps 4-5: N-Formimino-L-glutamate <=> L-Glutamate. 5-Formiminotetrahydrofolate + L-Glutamate <=> Tetrahydrofolate + N-Formimino-L-glutamate (R02287, EC 2.1.2.5). Catalysed by glutamate formiminotransferase / formiminotetrahydrofolate cyclodeaminase: FTCD (134518292).

Glycine cleavage system (module M00621, complete in this genome)
1. Glycine + Lipoylprotein <=> [Protein]-S8-aminomethyldihydrolipoyllysine + CO2 (R03425, EC 1.4.4.2). Catalysed by glycine cleavage system P protein (glycine dehydrogenase): GLDC (134508686).
2. [Protein]-S8-aminomethyldihydrolipoyllysine + Tetrahydrofolate <=> Dihydrolipoylprotein + 5,10-Methylenetetrahydrofolate + Ammonia (R04125, EC 2.1.2.10). Catalysed by glycine cleavage system T protein (aminomethyltransferase): AMT (134521700).
3. Dihydrolipoylprotein <=> Lipoylprotein. Dihydrolipoylprotein + NAD+ <=> Lipoylprotein + NADH + H+ (R03815, EC 1.8.1.4). Catalysed by dihydrolipoyl dehydrogenase: DLD.
4. From the substrate of step 2: Glycine + Tetrahydrofolate <=> Ammonia + 5,10-Methylenetetrahydrofolate. Glycine + Tetrahydrofolate + NAD+ <=> 5,10-Methylenetetrahydrofolate + Ammonia + CO2 + NADH + H+ (R01221, EC 1.4.1.27). Catalysed by glycine cleavage system P protein (glycine dehydrogenase): GLDC; dihydrolipoyl dehydrogenase: DLD; glycine cleavage system T protein (aminomethyltransferase): AMT; glycine cleavage system H protein: GCSH (134515574).

Galactose degradation, Leloir pathway, galactose => alpha-D-glucose-1P (module M00632, complete in this genome)
1. D-Galactose <=> alpha-D-Galactose (R10619, EC 5.1.3.3). Catalysed by aldose 1-epimerase: GALM (134512685).
2. alpha-D-Galactose <=> alpha-D-Galactose 1-phosphate. ATP + alpha-D-Galactose <=> ADP + alpha-D-Galactose 1-phosphate (R01092, EC 2.7.1.6). Catalysed by galactokinase: GALK1 (134523524).
3. alpha-D-Galactose 1-phosphate + UDP-glucose <=> UDP-alpha-D-galactose + D-Glucose 1-phosphate. UDP-glucose + alpha-D-Galactose 1-phosphate <=> D-Glucose 1-phosphate + UDP-alpha-D-galactose (R00955, EC 2.7.7.12). Catalysed by UDPglucose--hexose-1-phosphate uridylyltransferase: GALT (134508912).
4. UDP-alpha-D-galactose <=> UDP-glucose. UDP-glucose <=> UDP-alpha-D-galactose (R00291, EC 5.1.3.2). Catalysed by UDP-glucose 4-epimerase: GALE (134525191).

Sulfoglycolipids biosynthesis, ceramide/1-alkyl-2-acylglycerol => sulfatide/seminolipid (module M00067, complete in this genome)
1. N-Acylsphingosine <=> Galactosylceramide. UDP-alpha-D-galactose + N-Acylsphingosine <=> UDP + Galactosylceramide (R01500, EC 2.4.1.47). Catalysed by ceramide galactosyltransferase: UGT8 (134516509), 134517187.
2. Galactosylceramide <=> Sulfatide. 3'-Phosphoadenylyl sulfate + Galactosylceramide <=> Adenosine 3',5'-bisphosphate + Sulfatide (R04017, EC 2.8.2.11). Catalysed by galactosylceramide sulfotransferase: GAL3ST1 (134523037).
3. New starting compound: 1-Alkyl-2-acylglycerol <=> Galactosyl-1-alkyl-2-acylglycerol. 1-Alkyl-2-acylglycerol + UDP-alpha-D-galactose <=> Galactosyl-1-alkyl-2-acylglycerol + UDP (R10804, EC 2.4.1.47). Catalysed by ceramide galactosyltransferase: UGT8, 134517187.
4. Galactosyl-1-alkyl-2-acylglycerol <=> Seminolipid. 3'-Phosphoadenylyl sulfate + Galactosyl-1-alkyl-2-acylglycerol <=> Adenosine 3',5'-bisphosphate + Seminolipid (R10805, EC 2.8.2.11). Catalysed by galactosylceramide sulfotransferase: GAL3ST1.

Dermatan sulfate degradation (module M00076, complete in this genome)
1. Dermatan sulfate <=> (GalNAc)2 (GlcA)1 (LIdoA)1 (S)3. Reaction R07820.
2. (GalNAc)2 (GlcA)1 (LIdoA)1 (S)3 <=> (GalNAc)2 (GlcA)1 (LIdoA)1 (S)2. G13041 + H2O <=> G13042 + Sulfate (R07821, EC 3.1.6.13). Catalysed by iduronate 2-sulfatase: IDS.
3. (GalNAc)2 (GlcA)1 (LIdoA)1 (S)2 <=> (GalNAc)2 (GlcA)1 (S)2. G13042 + H2O <=> G12336 + L-Iduronic acid (R07822, EC 3.2.1.76). Catalysed by L-iduronidase: IDUA.
4. (GalNAc)2 (GlcA)1 (S)2 <=> (GalNAc)2 (GlcA)1 (S)1. G12336 + H2O <=> G13043 + Sulfate (R07823, EC 3.1.6.12). Catalysed by arylsulfatase B: ARSB (134508173).
5. (GalNAc)2 (GlcA)1 (S)1 <=> DWA-2. G13043 + H2O <=> DWA-2 + N-Acetylgalactosamine (R07824, EC 3.2.1.35). Catalysed by hyaluronoglucosaminidase: HYAL1 (134521565).

Fatty acid biosynthesis, initiation (module M00082, complete in this genome)
1. Acetyl-CoA <=> Malonyl-CoA. ATP + Acetyl-CoA + HCO3- <=> ADP + Orthophosphate + Malonyl-CoA (R00742, EC 6.4.1.2). Catalysed by acetyl-CoA carboxylase / biotin carboxylase 2: ACACB (134522761); acetyl-CoA carboxylase / biotin carboxylase 1: ACACA (134518728).
2. Malonyl-CoA <=> Malonyl-[acyl-carrier protein]. Malonyl-CoA + Acyl-carrier protein <=> CoA + Malonyl-[acyl-carrier protein] (R01626, EC 2.3.1.39, 2.3.1.85). Catalysed by [acyl-carrier-protein] S-malonyltransferase: MCAT (134524509); fatty acid synthase, animal type: FASN.
3. From the substrate of step 1: Acetyl-CoA <=> Acetyl-[acyl-carrier protein]. Acetyl-CoA + Acyl-carrier protein <=> CoA + Acetyl-[acyl-carrier protein] (R01624, EC 2.3.1.85). Catalysed by fatty acid synthase, animal type: FASN.
4. Acetyl-[acyl-carrier protein] + Malonyl-[acyl-carrier protein] <=> Acetoacetyl-[acp]. Reaction R04355 (FASN, OXSM), as in step 1 of module M00083.

Triacylglycerol biosynthesis (module M00089, complete in this genome)
1. sn-Glycerol 3-phosphate <=> 1-Acyl-sn-glycerol 3-phosphate. sn-Glycerol 3-phosphate + Acyl-CoA <=> 1-Acyl-sn-glycerol 3-phosphate + CoA (R00851, EC 2.3.1.15). Catalysed by glycerol-3-phosphate O-acyltransferase 1/2: GPAM (134516898), 134526673.
2. 1-Acyl-sn-glycerol 3-phosphate <=> Phosphatidate. Phosphatidate + CoA <=> 1-Acyl-sn-glycerol 3-phosphate + Acyl-CoA (R02241, EC 2.3.1.51). Catalysed by lysophosphatidate acyltransferase: AGPAT1 (134509808), 134518599, AGPAT2 (134523617), 134524678; lysocardiolipin and lysophospholipid acyltransferase: LCLAT1 (134512627); lysophospholipid acyltransferase 1/2: MBOAT1 (134511596), MBOAT2 (134513542); lysophosphatidic acid acyltransferase / lysophosphatidylinositol acyltransferase: AGPAT4 (134513091), AGPAT3 (134519860); lysophosphatidiate acyltransferase: AGPAT5 (134513506).
3. Phosphatidate <=> 1,2-Diacyl-sn-glycerol. Phosphatidate + H2O <=> 1,2-Diacyl-sn-glycerol + Orthophosphate (R02239, EC 3.1.3.4). Catalysed by phospholipid phosphatase: PLPP1 (134508162), PLPP3 (134519291), PLPP2 (134526175); phosphatidate phosphatase LPIN: LPIN2 (134511903), LPIN1 (134513565), LPIN3 (134522529).
4. 1,2-Diacyl-sn-glycerol <=> Triacylglycerol. Triacylglycerol + CoA <=> 1,2-Diacyl-sn-glycerol + Acyl-CoA (R02251, EC 2.3.1.20). Catalysed by diacylglycerol O-acyltransferase 1: DGAT1 (134512335); diacylglycerol O-acyltransferase 2: DGAT2 (134512128), 134520905.

UDP-GlcNAc biosynthesis, eukaryotes, Fru-6P => UDP-GlcNAc (module M00892, complete in this genome)
1. D-Fructose 6-phosphate <=> D-Glucosamine 6-phosphate. L-Glutamine + D-Fructose 6-phosphate <=> L-Glutamate + D-Glucosamine 6-phosphate (R00768, EC 2.6.1.16). Catalysed by glutamine---fructose-6-phosphate transaminase (isomerizing): GFPT2 (134522094), GFPT1 (134526707).
2. D-Glucosamine 6-phosphate <=> N-Acetyl-D-glucosamine 6-phosphate. Acetyl-CoA + D-Glucosamine 6-phosphate <=> CoA + N-Acetyl-D-glucosamine 6-phosphate (R02058, EC 2.3.1.4). Catalysed by glucosamine-phosphate N-acetyltransferase: GNPNAT1 (134515187).
3. N-Acetyl-D-glucosamine 6-phosphate <=> N-Acetyl-alpha-D-glucosamine 1-phosphate (R08193, EC 5.4.2.3). Catalysed by phosphoacetylglucosamine mutase: PGM3 (134513422).
4. N-Acetyl-alpha-D-glucosamine 1-phosphate <=> UDP-N-acetyl-alpha-D-glucosamine. UTP + N-Acetyl-alpha-D-glucosamine 1-phosphate <=> Diphosphate + UDP-N-acetyl-alpha-D-glucosamine (R00416, EC 2.7.7.23). Catalysed by UDP-N-acetylglucosamine/UDP-N-acetylgalactosamine diphosphorylase: UAP1 (134519831), UAP1L1 (134523593).

Proline metabolism (module M00972, complete in this genome)
1. L-Ornithine <=> L-Glutamate 5-semialdehyde. L-Ornithine + 2-Oxoglutarate <=> L-Glutamate 5-semialdehyde + L-Glutamate (R00667, EC 2.6.1.13). Catalysed by ornithine--oxo-acid transaminase: OAT (134517221).
2. L-Glutamate 5-semialdehyde <=> (S)-1-Pyrroline-5-carboxylate. L-Glutamate 5-semialdehyde <=> (S)-1-Pyrroline-5-carboxylate + H2O (R03314). Non-enzymatic.
3. (S)-1-Pyrroline-5-carboxylate <=> L-Proline. L-Proline + NAD+ <=> (S)-1-Pyrroline-5-carboxylate + NADH + H+ (R01248, EC 1.5.1.2). Catalysed by pyrroline-5-carboxylate reductase: PYCR3 (134512299), PYCR1 (134523452). Alternatively: L-Proline + NADP+ <=> (S)-1-Pyrroline-5-carboxylate + NADPH + H+ (R01251, EC 1.5.1.2). Catalysed by pyrroline-5-carboxylate reductase: PYCR3, PYCR1.
4. L-Proline <=> (S)-1-Pyrroline-5-carboxylate. L-Proline + Quinone <=> (S)-1-Pyrroline-5-carboxylate + Hydroquinone (R01253, EC 1.5.5.2). Catalysed by proline dehydrogenase: PRODH (134522842).

GPI-anchor remodeling (module M00983, complete in this genome)
1. C22970 <=> C22971. C22970 + H2O <=> C22971 + Hexadecanoic acid (R13398, EC 3.-.-.-). Catalysed by GPI inositol-deacylase: PGAP1 (134519012).
2. C22971 <=> C22963. C22971 + H2O <=> C22963 + Ethanolamine phosphate (R13399, EC 3.1.-.-). Catalysed by ethanolamine phosphate phosphodiesterase: MPPE1 (134511870).
3. C22963 <=> C22964. C22963 + H2O <=> C22964 + Unsaturated fatty acid (R13394, EC 3.1.1.-). Catalysed by post-GPI attachment to proteins factor 3: PGAP3 (134524584).
4. C22964 <=> C22965. C22964 + Stearoyl-CoA <=> C22965 + CoA (R13396, EC 2.3.1.-). Catalysed by post-GPI attachment to proteins factor 2: PGAP2 (134512738).

Serine biosynthesis, glycerate-3P => serine (module M00020, complete in this genome)
1. 3-Phospho-D-glycerate <=> 3-Phosphonooxypyruvate. 3-Phospho-D-glycerate + NAD+ <=> 3-Phosphonooxypyruvate + NADH + H+ (R01513, EC 1.1.1.95). Catalysed by D-3-phosphoglycerate dehydrogenase / 2-oxoglutarate reductase: PHGDH (134520055).
2. 3-Phosphonooxypyruvate <=> O-Phospho-L-serine. O-Phospho-L-serine + 2-Oxoglutarate <=> 3-Phosphonooxypyruvate + L-Glutamate (R04173, EC 2.6.1.52). Catalysed by phosphoserine aminotransferase: PSAT1 (134508376).
3. O-Phospho-L-serine <=> L-Serine. O-Phospho-L-serine + H2O <=> L-Serine + Orthophosphate (R00582, EC 3.1.3.3). Catalysed by phosphoserine phosphatase: PSPH (134518312).

GABA (gamma-Aminobutyrate) shunt (module M00027, complete in this genome)
1. L-Glutamate <=> 4-Aminobutanoate. L-Glutamate <=> 4-Aminobutanoate + CO2 (R00261, EC 4.1.1.15). Catalysed by glutamate decarboxylase: GAD2 (134511129), GAD1 (134518414).
2. 4-Aminobutanoate <=> Succinate semialdehyde. 4-Aminobutanoate + 2-Oxoglutarate <=> Succinate semialdehyde + L-Glutamate (R01648, EC 2.6.1.19). Catalysed by 4-aminobutyrate aminotransferase / (S)-3-amino-2-methylpropionate transaminase: ABAT (134519386).
3. Succinate semialdehyde <=> Succinate. Succinate semialdehyde + NAD+ + H2O <=> Succinate + NADH + H+ (R00713, EC 1.2.1.24). Catalysed by succinate-semialdehyde dehydrogenase: ALDH5A1 (134511583).

C10-C20 isoprenoid biosynthesis, non-plant eukaryotes (module M00367, complete in this genome)
1. Dimethylallyl diphosphate + Isopentenyl diphosphate <=> Geranyl diphosphate. Dimethylallyl diphosphate + Isopentenyl diphosphate <=> Diphosphate + Geranyl diphosphate (R01658, EC 2.5.1.1). Catalysed by farnesyl diphosphate synthase: FDPS (134525877); geranylgeranyl diphosphate synthase, type III: GGPS1 (134513008).
2. Geranyl diphosphate + Isopentenyl diphosphate <=> trans,trans-Farnesyl diphosphate. Geranyl diphosphate + Isopentenyl diphosphate <=> Diphosphate + trans,trans-Farnesyl diphosphate (R02003, EC 2.5.1.10). Catalysed by farnesyl diphosphate synthase: FDPS; geranylgeranyl diphosphate synthase, type III: GGPS1.
3. trans,trans-Farnesyl diphosphate + Isopentenyl diphosphate <=> Geranylgeranyl diphosphate. trans,trans-Farnesyl diphosphate + Isopentenyl diphosphate <=> Diphosphate + Geranylgeranyl diphosphate (R02061, EC 2.5.1.29). Catalysed by geranylgeranyl diphosphate synthase, type III: GGPS1.

Inositol phosphate metabolism, Ins(1,3,4)P3 => phytate (module M00132, complete in this genome)
1. 1D-myo-Inositol 1,3,4-trisphosphate <=> 1D-myo-Inositol 1,3,4,6-tetrakisphosphate. ATP + 1D-myo-Inositol 1,3,4-trisphosphate <=> ADP + 1D-myo-Inositol 1,3,4,6-tetrakisphosphate (R03429, EC 2.7.1.159). Catalysed by inositol-1,3,4-trisphosphate 5/6-kinase / inositol-tetrakisphosphate 1-kinase: ITPK1 (134514598).
2. 1D-myo-Inositol 1,3,4,6-tetrakisphosphate <=> 1D-myo-Inositol 1,3,4,5,6-pentakisphosphate. ATP + 1D-myo-Inositol 1,3,4,6-tetrakisphosphate <=> ADP + 1D-myo-Inositol 1,3,4,5,6-pentakisphosphate (R03478, EC 2.7.1.140). Catalysed by inositol-polyphosphate multikinase: IPMK (134517693).
3. 1D-myo-Inositol 1,3,4,5,6-pentakisphosphate <=> Phytic acid. Phytic acid + ADP <=> 1D-myo-Inositol 1,3,4,5,6-pentakisphosphate + ATP (R05202, EC 2.7.1.158). Catalysed by inositol-pentakisphosphate 2-kinase: IPPK (134521536).

Glycosaminoglycan biosynthesis, chondroitin sulfate backbone (module M00058, complete in this genome)
1. (Gal)2 (GlcA)1 (Xyl)1 (Ser)1 <=> (Gal)2 (GalNAc)1 (GlcA)1 (Xyl)1 (Ser)1. UDP-N-acetyl-D-galactosamine + G00157 <=> UDP + G00158 (R05929, EC 2.4.1.174). Catalysed by chondroitin sulfate N-acetylgalactosaminyltransferase 1/2: CSGALNACT1 (134516693), CSGALNACT2 (134516926).
2. (Gal)2 (GalNAc)1 (GlcA)1 (Xyl)1 (Ser)1 <=> (Gal)2 (GalNAc)1 (GlcA)2 (Xyl)1 (Ser)1. UDP-D-glucuronate + G00158 <=> UDP + G00159 (R05931, EC 2.4.1.226). Catalysed by chondroitin polymerizing factor: CHPF (134519056); chondroitin polymerizing factor 2: CHPF2 (134510923); chondroitin sulfate synthase: CHSY3 (134508931), CHSY1 (134520998).
3. (Gal)2 (GalNAc)1 (GlcA)2 (Xyl)1 (Ser)1 <=> (Gal)2 (GalNAc)2 (GlcA)2 (Xyl)1 (Ser)1. UDP-N-acetyl-D-galactosamine + G00159 <=> UDP + G00160 (R05932, EC 2.4.1.175). Catalysed by chondroitin polymerizing factor: CHPF; chondroitin sulfate synthase: CHSY3, CHSY1.

Glycosaminoglycan biosynthesis, heparan sulfate backbone (module M00059, complete in this genome)
1. (Gal)2 (GlcA)1 (Xyl)1 (Ser)1 <=> (Gal)2 (GlcA)1 (GlcNAc)1 (Xyl)1 (Ser)1. UDP-N-acetyl-D-glucosamine + G00157 <=> UDP + G00162 (R05930, EC 2.4.1.223). Catalysed by alpha-1,4-N-acetylglucosaminyltransferase EXTL2: EXTL2 (134519788); alpha-1,4-N-acetylglucosaminyltransferase EXTL3: EXTL3 (134513671).
2. (Gal)2 (GlcA)1 (GlcNAc)1 (Xyl)1 (Ser)1 <=> (Gal)2 (GlcA)2 (GlcNAc)1 (Xyl)1 (Ser)1. UDP-D-glucuronate + G00162 <=> UDP + G00163 (R05935, EC 2.4.1.225). Catalysed by glucuronyl/N-acetylglucosaminyl transferase EXT1: EXT1 (134512216), EXTL1 (134525323); glucuronyl/N-acetylglucosaminyl transferase EXT2: EXT2 (134514692).
3. (Gal)2 (GlcA)2 (GlcNAc)1 (Xyl)1 (Ser)1 <=> (Gal)2 (GlcA)2 (GlcNAc)2 (Xyl)1 (Ser)1. UDP-N-acetyl-D-glucosamine + G00163 <=> UDP + G00164 (R05936, EC 2.4.1.224). Catalysed by alpha-1,4-N-acetylglucosaminyltransferase EXTL3: EXTL3.

Creatine pathway (module M00047, complete in this genome)
1. L-Arginine <=> Guanidinoacetate. L-Arginine + Glycine <=> L-Ornithine + Guanidinoacetate (R00565, EC 2.1.4.1). Catalysed by glycine amidinotransferase: GATM (134520620).
2. Guanidinoacetate <=> Creatine. S-Adenosyl-L-methionine + Guanidinoacetate <=> S-Adenosyl-L-homocysteine + Creatine (R01883, EC 2.1.1.2). Catalysed by guanidinoacetate N-methyltransferase: GAMT (134526237).
3. Creatine <=> Phosphocreatine. ATP + Creatine <=> ADP + Phosphocreatine (R01881, EC 2.7.3.2). Catalysed by creatine kinase: CKMT2 (134508731), CKB (134514890), 134520978; creatine kinase M-type: CKM (134509112).
4. Phosphocreatine <=> Creatinine. Phosphocreatine <=> Creatinine + Orthophosphate (R07420). Non-enzymatic.

Proline biosynthesis, glutamate => proline (module M00015, complete in this genome)
1. L-Glutamate <=> L-Glutamyl 5-phosphate. ATP + L-Glutamate <=> ADP + L-Glutamyl 5-phosphate (R00239, EC 2.7.2.11). Catalysed by delta-1-pyrroline-5-carboxylate synthetase: ALDH18A1 (134509390).
2. L-Glutamyl 5-phosphate <=> L-Glutamate 5-semialdehyde. L-Glutamate 5-semialdehyde + Orthophosphate + NADP+ <=> L-Glutamyl 5-phosphate + NADPH + H+ (R03313, EC 1.2.1.41). Catalysed by delta-1-pyrroline-5-carboxylate synthetase: ALDH18A1.
3. L-Glutamate 5-semialdehyde <=> (S)-1-Pyrroline-5-carboxylate. L-Glutamate 5-semialdehyde <=> (S)-1-Pyrroline-5-carboxylate + H2O (R03314). Non-enzymatic.
4. (S)-1-Pyrroline-5-carboxylate <=> L-Proline. Reaction R01251 (PYCR3, PYCR1), as in step 3 of module M00972.

Acylglycerol degradation (module M00098, complete in this genome)
1. Triacylglycerol <=> 1,2-Diacyl-sn-glycerol. Triacylglycerol + H2O <=> 1,2-Diacyl-sn-glycerol + Fatty acid (R02250, EC 3.1.1.3). Catalysed by pancreatic triacylglycerol lipase: 134517271; pancreatic lipase-related protein 3: 134517229; patatin-like phospholipase domain-containing protein 2: PNPLA2 (134514305), 134524588; hepatic triacylglycerol lipase: LIPC (134520977); endothelial lipase: LIPG (134508800).
2. 1,2-Diacyl-sn-glycerol <=> 1-Acylglycerol. 1,2-Diacyl-sn-glycerol + H2O <=> 1-Acylglycerol + Fatty acid (R02687, EC 3.1.1.3). Catalysed by pancreatic triacylglycerol lipase: 134517271; pancreatic lipase-related protein 3: 134517229; patatin-like phospholipase domain-containing protein 2: PNPLA2, 134524588; hepatic triacylglycerol lipase: LIPC; endothelial lipase: LIPG.
3. 1-Acylglycerol <=> Glycerol. 1-Acylglycerol + H2O <=> Glycerol + Fatty acid (R01351, EC 3.1.1.23). Catalysed by acylglycerol lipase: MGLL (134521635).

Propanoyl-CoA metabolism, propanoyl-CoA => succinyl-CoA (module M00741, complete in this genome)
1. Propanoyl-CoA <=> (S)-Methylmalonyl-CoA. ATP + Propanoyl-CoA + HCO3- <=> ADP + Orthophosphate + (S)-Methylmalonyl-CoA (R01859, EC 6.4.1.3). Catalysed by propionyl-CoA carboxylase alpha subunit: PCCA (134516632); propionyl-CoA carboxylase beta subunit: PCCB (134517463).
2. (S)-Methylmalonyl-CoA <=> (R)-Methylmalonyl-CoA. (R)-Methylmalonyl-CoA <=> (S)-Methylmalonyl-CoA (R02765, EC 5.1.99.1). Catalysed by methylmalonyl-CoA/ethylmalonyl-CoA epimerase: MCEE (134521078).
3. (R)-Methylmalonyl-CoA <=> Succinyl-CoA (R00833, EC 5.4.99.2). Catalysed by methylmalonyl-CoA mutase: MMUT (134513634).

Betaine biosynthesis, choline => betaine (module M00555, complete in this genome)
1. Choline <=> Betaine aldehyde. Choline + Acceptor <=> Betaine aldehyde + Reduced acceptor (R01025, EC 1.1.99.1). Catalysed by choline dehydrogenase: CHDH (134521654).
2. Betaine aldehyde <=> Betaine. Betaine aldehyde + NAD+ + H2O <=> Betaine + NADH + 2 H+ (R02565, EC 1.2.1.8). Catalysed by aldehyde dehydrogenase family 7 member A1: ALDH7A1. Alternatively: Betaine aldehyde + NADP+ + H2O <=> Betaine + NADPH + 2 H+ (R02566, EC 1.2.1.8). Catalysed by aldehyde dehydrogenase family 7 member A1: ALDH7A1.

Glycosphingolipid biosynthesis, ganglio series, LacCer => GT3 (module M00069, complete in this genome)
1. Lactosylceramide <=> GM3. CMP-N-acetylneuraminate + Lactosylceramide <=> CMP + GM3 (R05937, EC 2.4.3.9). Catalysed by lactosylceramide alpha-2,3-sialyltransferase (sialyltransferase 9): ST3GAL5 (134516243).
2. GM3 <=> GD3. CMP-N-acetylneuraminate + GM3 <=> CMP + GD3 (R05940, EC 2.4.3.8). Catalysed by alpha-N-acetylneuraminate alpha-2,8-sialyltransferase (sialyltransferase 8A): ST8SIA1 (134526171).
3. GD3 <=> GT3. CMP-N-acetylneuraminate + GD3 <=> CMP + GT3 (R05947, EC 2.4.3.8). Catalysed by alpha-N-acetyl-neuraminate alpha-2,8-sialyltransferase (sialyltransferase 8E): ST8SIA5 (134508184); alpha-N-acetylneuraminate alpha-2,8-sialyltransferase (sialyltransferase 8A): ST8SIA1.

Phosphatidylcholine (PC) biosynthesis, choline => PC (module M00090, complete in this genome)
1. Choline <=> Choline phosphate. ATP + Choline <=> ADP + Choline phosphate (R01021, EC 2.7.1.32). Catalysed by choline/ethanolamine kinase: CHKB (134510467), CHKA (134514084).
2. Choline phosphate <=> CDP-choline. CTP + Choline phosphate <=> Diphosphate + CDP-choline (R01890, EC 2.7.7.15). Catalysed by choline-phosphate cytidylyltransferase: PCYT1A (134516929), PCYT1B (134519347).
3. CDP-choline <=> Phosphatidylcholine. CDP-choline + 1,2-Diacyl-sn-glycerol <=> CMP + Phosphatidylcholine (R01321, EC 2.7.8.2). Catalysed by diacylglycerol cholinephosphotransferase: CHPT1 (134508655); choline/ethanolamine phosphotransferase: CEPT1 (134525517).

Phosphatidylcholine (PC) biosynthesis, PE => PC (module M00091, complete in this genome)
1. Phosphatidylethanolamine <=> Phosphatidyl-N-methylethanolamine. S-Adenosyl-L-methionine + Phosphatidylethanolamine <=> S-Adenosyl-L-homocysteine + Phosphatidyl-N-methylethanolamine (R02056, EC 2.1.1.17). Catalysed by phosphatidylethanolamine/phosphatidyl-N-methylethanolamine N-methyltransferase: PEMT (134519380).
2. Phosphatidyl-N-methylethanolamine <=> Phosphatidyl-N-dimethylethanolamine. S-Adenosyl-L-methionine + Phosphatidyl-N-methylethanolamine <=> S-Adenosyl-L-homocysteine + Phosphatidyl-N-dimethylethanolamine (R03424, EC 2.1.1.71). Catalysed by phosphatidylethanolamine/phosphatidyl-N-methylethanolamine N-methyltransferase: PEMT.
3. Phosphatidyl-N-dimethylethanolamine <=> Phosphatidylcholine. S-Adenosyl-L-methionine + Phosphatidyl-N-dimethylethanolamine <=> S-Adenosyl-L-homocysteine + Phosphatidylcholine (R01320, EC 2.1.1.71). Catalysed by phosphatidylethanolamine/phosphatidyl-N-methylethanolamine N-methyltransferase: PEMT.

Phosphatidylethanolamine (PE) biosynthesis, ethanolamine => PE (module M00092, complete in this genome)
1. Ethanolamine <=> Ethanolamine phosphate. ATP + Ethanolamine <=> ADP + Ethanolamine phosphate (R01468, EC 2.7.1.82). Catalysed by ethanolamine kinase: ETNK2 (134525489), ETNK1 (134526271); choline/ethanolamine kinase: CHKB, CHKA.
2. Ethanolamine phosphate <=> CDP-ethanolamine. CTP + Ethanolamine phosphate <=> Diphosphate + CDP-ethanolamine (R02038, EC 2.7.7.14). Catalysed by ethanolamine-phosphate cytidylyltransferase: PCYT2 (134523270).
3. CDP-ethanolamine <=> Phosphatidylethanolamine. CDP-ethanolamine + 1,2-Diacyl-sn-glycerol <=> CMP + Phosphatidylethanolamine (R02057, EC 2.7.8.1). Catalysed by ethanolaminephosphotransferase: 134511963, SELENOI (134513701); choline/ethanolamine phosphotransferase: CEPT1.

Glycogen biosynthesis, glucose-1P => glycogen/starch (module M00854, complete in this genome)
1. D-Glucose 1-phosphate <=> UDP-glucose. Reaction R00289 (UGP2), as in step 1 of module M00129.
2. UDP-glucose <=> Amylose. UDP-glucose + Amylose <=> UDP + Amylose (R00292, EC 2.4.1.11). Catalysed by glycogen synthase: GYS2 (134510157); glycogenin: GYG1 (134517796), GYG2 (134518324).
3. From the substrate of step 1: D-Glucose 1-phosphate <=> ADP-glucose. Reaction R00948.
4. ADP-glucose <=> Amylose. Reaction R02421.
5. Amylose <=> Starch (R02110, EC 2.4.1.18). Catalysed by 1,4-alpha-glucan branching enzyme: GBE1 (134521376).

Lipoic acid biosynthesis, animals and bacteria, octanoyl-ACP => dihydrolipoyl-H => dihydrolipoyl-E2 (module M00883, complete in this genome)
1. Octanoyl-[acp] <=> [Glycine cleavage system H]-N6-octanoyl-L-lysine. Octanoyl-[acp] + Glycine cleavage system H <=> [Glycine cleavage system H]-N6-octanoyl-L-lysine + Acyl-carrier protein (R12428, EC 2.3.1.181). Catalysed by lipoyl(octanoyl) transferase 2: LIPT2 (134512508).
2. [Glycine cleavage system H]-N6-octanoyl-L-lysine <=> Dihydrolipoylprotein. [Glycine cleavage system H]-N6-octanoyl-L-lysine + [Fe-S] cluster scaffold protein carrying a [4Fe-4S]2+ cluster + 2 S-Adenosyl-L-methionine + 2 Reduced [2Fe-2S] ferredoxin + 8 H+ <=> Dihydrolipoylprotein + [Fe-S] cluster scaffold protein + 2 Hydrogen sulfide + 4 Fe2+ + 2 L-Methionine + 2 5'-Deoxyadenosine + 2 Oxidized [2Fe-2S] ferredoxin (R12424, EC 2.8.1.8). Catalysed by lipoyl synthase: LIAS (134516157).
3. Dihydrolipoylprotein <=> Enzyme N6-(dihydrolipoyl)lysine. Dihydrolipoylprotein + Lipoyl-carrier protein E2 <=> Glycine cleavage system H + Enzyme N6-(dihydrolipoyl)lysine (R12432, EC 2.3.1.204). Catalysed by lipoyltransferase 1: LIPT1 (134521875).
